# Cardiolipin Biosynthesis CL(18:1(9Z)/14:0/20:2(11Z,14Z)/18:1(9Z)) (SMP0213945)

Organism: Homo sapiens
Category: Metabolite Pathway / Metabolic

## Reactions among these elements
1. Dihydroxyacetone phosphate + NADH => Glycerol 3-phosphate + NAD; catalysed by Glycerol-3-phosphate dehydrogenase [NAD(+)], cytoplasmic (GPD1)
2. Oleoyl-CoA + Glycerol 3-phosphate => Coenzyme A + LysoPA(18:1(9Z)/0:0); catalysed by Glycerol-3-phosphate acyltransferase (GPAM), glycerol-3-phosphate acyltransferase

## Proteins
Glycerol-3-phosphate dehydrogenase [NAD(+)], cytoplasmic (GPD1, P21695); 1-Acyl-sn-glycerol-3-phosphate acyltransferase epsilon (AGPAT5, Q9NUQ2); Phosphatidate cytidylyltransferase 2 (CDS2, O95674); CDP-diacylglycerol--glycerol-3-phosphate 3-phosphatidyltransferase, mitochondrial (PGS1, Q32NB8); Phosphatidylglycerophosphatase and protein-tyrosine phosphatase 1 (PTPMT1, Q8WUK0); Cardiolipin synthase (CRLS1, Q9UJA2); Glycerol-3-phosphate acyltransferase

## Genes in the diagram
GPAM

## Metabolites
CDP-DG(18:1(9Z)/14:0); Coenzyme A; Cytidine monophosphate; Cytidine triphosphate; Dihydroxyacetone phosphate; Glycerol 3-phosphate; Hydrogen Ion; LysoPA(18:1(9Z)/0:0); NAD; NADH; Oleoyl-CoA; PA(18:1(9Z)/14:0); PG(16:0/16:0); PGP(18:1(9Z)/14:0); Phosphate; Pyrophosphate; Tetradecanoyl-CoA ; Water

## Description
Cardiolipin (CL) is an important component of the inner mitochondrial membrane where it constitutes about 20% of the total lipid composition. It is essential for the optimal function of numerous enzymes that are involved in mitochondrial energy metabolism (Wikipedia). Cardiolipin biosynthesis occurs mainly in the mitochondria, but there also exists an alternative synthesis route for CDP-diacylglycerol that takes place in the endoplasmic reticulum. This second route may supplement this pathway. All membrane-localized enzymes are coloured dark green in the image. First, dihydroxyacetone phosphate (or glycerone phosphate) from glycolysis is used by the cytosolic enzyme glycerol-3-phosphate dehydrogenase [NAD(+)] to synthesize sn-glycerol 3-phosphate. Second, the mitochondrial outer membrane enzyme glycerol-3-phosphate acyltransferase esterifies an acyl-group to the sn-1 position of sn-glycerol 3-phosphate to form 1-acyl-sn-glycerol 3-phosphate (lysophosphatidic acid or LPA). Third, the enzyme 1-acyl-sn-glycerol-3-phosphate acyltransferase converts LPA into phosphatidic acid (PA or 1,2-diacyl-sn-glycerol 3-phosphate) by esterifying an acyl-group to the sn-2 position of the glycerol backbone. PA is then transferred to the inner mitochondrial membrane to continue cardiolipin synthesis. Fourth, magnesium-dependent phosphatidate cytidylyltransferase catalyzes the conversion of PA into CDP-diacylglycerol. Fifth, CDP-diacylglycerol--glycerol-3-phosphate 3-phosphatidyltransferase synthesizes phosphatidylglycerophosphate (PGP). Sixth, phosphatidylglycerophosphatase and protein-tyrosine phosphatase dephosphorylates PGP to form phosphatidylglycerol (PG). Last, cardiolipin synthase catalyzes the synthesis of cardiolipin by transferring a phosphatidyl group from a second CDP-diacylglycerol to PG. It requires a divalent metal cation cofactor.

## References
PMID 16678169, PMID 21173190, PMID 22409430, PMID 16460752, PMID 24549054, PMID 7772607, PMID 14702039, PMID 17974005